model1 (rafaefarrukh/BSc_Thesis): Murein Biosynthesis
Organism: an organism or community that the file does not name
15 reactions and 9 genes.
The model file names no subsystems; reactions are grouped by the subsystem or pathway that their identifiers have in BiGG, VMH, KEGG or MetaCyc, so a group may be only a fragment of its pathway.

reaction | equation | compartment | EC | gene rule | PMID
MPTG: Murein polymerizing transglycosylase | 2 Undecaprenyl-diphospho-N-acetylmuramoyl-(N-acetylglucosamine)-L-ala-D-glu-meso-2,6-diaminopimeloyl-D-ala-D-ala [cytosol] => 2 H+ [cytosol] + Two linked disacharide pentapeptide murein units (uncrosslinked, middle of chain) [periplasm] + 2 Undecaprenyl diphosphate [cytosol] | several | - | MPDKNC_01937 or MPDKNC_01942 or MPDKNC_04076 or (MPDKNC_01942 and MPDKNC_04204) | -
MCTP1App: Murein crosslinking transpeptidase 1A:(A2pm->D-ala) (periplasm) | Two linked disacharide pentapeptide murein units (uncrosslinked, middle of chain) => D-Alanine + Two disacharide linked murein units, pentapeptide crosslinked tetrapeptide (A2pm->D-ala) (middle of chain) | periplasm | - | MPDKNC_03034 | -
MDDCP1pp: Murein D,D-carboxypeptidase (murein5px4p) (periplasm) | H2O + Two disacharide linked murein units, pentapeptide crosslinked tetrapeptide (A2pm->D-ala) (middle of chain) => D-Alanine + Two disacharide linked murein units, tetrapeptide corsslinked tetrapeptide (A2pm->D-ala) (middle of chain) | periplasm | 3.4.16.4 | MPDKNC_00236 or MPDKNC_02319 or MPDKNC_02767 | -
MLDCP1App: Murein L,D-carboxypeptidase (murein5px4p) (periplasm) | H2O + Two disacharide linked murein units, pentapeptide crosslinked tetrapeptide (A2pm->D-ala) (middle of chain) => D-Alanyl-D-alanine + Two disacharide linked murein units, tripeptide crosslinked tetrapeptide (A2pm->D-ala) (middle of chain) | periplasm | 3.4.17.13 | MPDKNC_03558 | -
MCTP1Bpp: Murein crosslinking transpeptidase 1B:(A2pm->A2pm) (periplasm) | Two linked disacharide pentapeptide murein units (uncrosslinked, middle of chain) => D-Alanyl-D-alanine + Two disacharide linked murein units, pentapeptide corsslinked tripeptide (A2pm->A2pm) (middle of chain) | periplasm | - | MPDKNC_03034 or MPDKNC_03558 | -
MLDCP3App: Murein L,D-carboxypeptidase (murein5px3p) (periplasm) | H2O + Two disacharide linked murein units, pentapeptide corsslinked tripeptide (A2pm->A2pm) (middle of chain) => D-Alanyl-D-alanine + Two disacharide linked murein units, tripeptide crosslinked tripeptide (A2pm->A2pm) (middle of chain) | periplasm | 3.4.17.13 | MPDKNC_03558 | -
MDDCP3pp: Murein D,D-carboxypeptidase (murein5p5p) (periplasm) | H2O + Two linked disacharide pentapeptide murein units (uncrosslinked, middle of chain) => D-Alanine + Two linked disacharide pentapeptide and tetrapeptide murein units (uncrosslinked, middle of chain) | periplasm | 3.4.16.4 | MPDKNC_00236 or MPDKNC_02319 or MPDKNC_02767 | -
MDDCP4pp: Murein D,D-carboxypeptidase (murein5p4p) (periplasm) | H2O + Two linked disacharide pentapeptide and tetrapeptide murein units (uncrosslinked, middle of chain) => D-Alanine + Two linked disacharide tetrapeptide murein units (uncrosslinked, middle of chain) | periplasm | 3.4.16.4 | MPDKNC_00236 or MPDKNC_02319 or MPDKNC_02767 | -
MLDCP1Bpp: Murein L,D-carboxypeptidase (murein4p4p) (periplasm) | H2O + Two linked disacharide tetrapeptide murein units (uncrosslinked, middle of chain) => D-Alanine + Two linked disacharide tetrapeptide and tripeptide murein units (uncrosslinked, middle of chain) | periplasm | 3.4.17.13 | MPDKNC_03558 | -
MLDCP2Bpp: Murein L,D-carboxypeptidase (murein4p3p) (periplasm) | H2O + Two linked disacharide tetrapeptide and tripeptide murein units (uncrosslinked, middle of chain) => D-Alanine + Two linked disacharide tripeptide murein units (uncrosslinked, middle of chain) | periplasm | 3.4.17.13 | MPDKNC_03558 | -
MLDCP2App: Murein L,D-carboxypeptidase (murein5p5p) (periplasm) | H2O + Two linked disacharide pentapeptide murein units (uncrosslinked, middle of chain) => D-Alanyl-D-alanine + Two linked disacharide pentapeptide and tripeptide murein units (uncrosslinked, middle of chain) | periplasm | 3.4.17.13 | MPDKNC_03558 | -
MDDCP5pp: Murein D,D-carboxypeptidase (murein5p3p) (periplasm) | H2O + Two linked disacharide pentapeptide and tripeptide murein units (uncrosslinked, middle of chain) => D-Alanine + Two linked disacharide tetrapeptide and tripeptide murein units (uncrosslinked, middle of chain) | periplasm | 3.4.16.4 | MPDKNC_00236 or MPDKNC_02319 or MPDKNC_02767 | -
MPTG2: Murein polymerizing transglycosylase 2 (three linked units) | Two linked disacharide pentapeptide murein units (uncrosslinked, middle of chain) [periplasm] + Undecaprenyl-diphospho-N-acetylmuramoyl-(N-acetylglucosamine)-L-ala-D-glu-meso-2,6-diaminopimeloyl-D-ala-D-ala [cytosol] => H+ [cytosol] + Three linked disacharide pentapeptide murein units (uncrosslinked, middle of chain) [periplasm] + Undecaprenyl diphosphate [cytosol] | several | - | MPDKNC_01942 or (MPDKNC_01942 and MPDKNC_04076) | -
MCTP2App: Murein crosslinking transpeptidase 1A:(A2pm->D-ala) (periplasm) | Three linked disacharide pentapeptide murein units (uncrosslinked, middle of chain) => 2 D-Alanine + Three disacharide linked murein units (pentapeptide crosslinked tetrapeptide (A2pm->D-ala) tetrapeptide corsslinked tetrapeptide (A2pm->D-ala)) (middle of chain) | periplasm | - | MPDKNC_03034 | -
MDDCP2pp: Murein D,D-carboxypeptidase (murein5px4px4p) (periplasm) | H2O + Three disacharide linked murein units (pentapeptide crosslinked tetrapeptide (A2pm->D-ala) tetrapeptide corsslinked tetrapeptide (A2pm->D-ala)) (middle of chain) => D-Alanine + Three disacharide linked murein units (tetrapeptide crosslinked tetrapeptide (A2pm->D-ala) & tetrapeptide corsslinked tetrapeptide (A2pm->D-ala)) (middle of chain) | periplasm | 3.4.16.4 | MPDKNC_00236 or MPDKNC_02319 or MPDKNC_02767 | -

Genes: MPDKNC_03034, MPDKNC_03558, MPDKNC_00236, MPDKNC_02319, MPDKNC_02767, MPDKNC_01937, MPDKNC_01942, MPDKNC_04076, MPDKNC_04204